One subsystem of Skeletal Muscle ['T3(81427)'] (ACabbia/tissueModels-distance), a genome-scale metabolic model of an organism or community that the file does not name: 11 reactions and 10 genes.
The model file names no subsystems; reactions are grouped by the subsystem or pathway that their identifiers have in BiGG, VMH, KEGG or MetaCyc, so a group may be only a fragment of its pathway.

1. NAD nucleosidase,extracellular, EC 3.2.2.5, 3.2.2.6, 3.5.1.-
   H2O + NAD(1-) => ADP-D-ribose(2-) + H+ + nicotinamide  (extracellular space)
   Genes: HGNC:1667

2. NADP nucleosidase,extracellular, EC 3.2.2.6
   H2O + NADP(3-) => ADP-D-ribose 2'-phosphate(4-) + H+ + nicotinamide  (extracellular space)
   Genes: HGNC:1667

3. purine-nucleoside phosphorylase, EC 2.4.2, 2.4.2.1
   phosphate + N-ribosylnicotinamide <=> H+ + nicotinamide + alpha-D-ribose 1-phosphate(2-)  (cytoplasm)
   Genes: HGNC:7892

4. NMN synthetase, EC 2.4.2.12
   H+ + nicotinamide + 5-O-phosphonato-alpha-D-ribofuranosyl diphosphate(5-) => NMN(-) + diphosphate(3-)  (cytoplasm)
   Genes: HGNC:30092

5. Nicotinamide-D-ribonucleotide amidohydrolase Nicotinate and nicotinamide metabolism EC:3.5.1.42
   H2O + NMN(-) <=> ammonium + nicotinate D-ribonucleotide(2-)  (cytoplasm)

6. Nicotinate D-ribonucleotide phosphohydrolase, EC 3.1.3.-, 3.1.3.5
   H2O + nicotinate D-ribonucleotide(2-) => D-ribosylnicotinate + phosphate  (cytoplasm)
   Genes: HGNC:17144 or HGNC:17818 or HGNC:17820 or HGNC:8021 or HGNC:8022

7. Nicotinate D-ribonucleotide synthase (ATP), EC 2.7.1.173
   ATP(4-) + D-ribosylnicotinate => ADP(3-) + H+ + nicotinate D-ribonucleotide(2-)  (cytoplasm)

8. Deamino-NAD+ nucleotidohydrolase Nicotinate and nicotinamide metabolism EC:3.6.1.9
   deamido-NAD(+) + H2O <=> AMP(2-) + 2 H+ + nicotinate D-ribonucleotide(2-)  (cytoplasm)

9. Nicotinamide N-methyltransferase, EC 2.1.1.1
   S-adenosyl-L-methionine + nicotinamide => 1-methylnicotinamide + S-adenosyl-L-homocysteine  (cytoplasm)
   Genes: HGNC:7861

10. nucleotide phosphatase, EC 2.4.2.1
   H+ + nicotinic acid + alpha-D-ribose 1-phosphate(2-) => D-ribosylnicotinate + phosphate  (cytoplasm)
   Genes: HGNC:7892

11. NAD(P) transhydrogenase, EC 1.6.1.2, 1.6.1.5
   H+ [cytoplasm] + NADH(2-) [mitochondrion] + NADP(3-) [mitochondrion] => H+ [mitochondrion] + NAD(1-) [mitochondrion] + NADPH(4-) [mitochondrion]
   Genes: HGNC:7863

Subsystem: NAD Metabolism